AGORA2 Shigella sonnei 4822 66: Peptide metabolism
Organism: Shigella sonnei 4822 66
18 reactions and 6 genes.

- L-alanyl-L-aspartate + H2O ⇌ L-alanine + L-aspartate in the cytosol. Hydrolysis of L-alanyl-L-aspartate (EC 3.4.11.23), encoded by BD96_RS20125 or BD96_RS00740 or BD96_RS16315 or BD96_RS19650 or BD96_RS16895 or BD96_RS09545 or BD96_RS16895.
- L-alanyl-L-glutamine + H2O ⇌ L-alanine + L-glutamine in the cytosol. Hydrolysis of L-alanyl-L-glutamine (EC 3.4.11.23), encoded by BD96_RS20125 or BD96_RS00740 or BD96_RS16315 or BD96_RS19650 or BD96_RS16895 or BD96_RS09545 or BD96_RS16895.
- L-alanyl-L-glutamate + H2O ⇌ L-alanine + L-glutamate in the cytosol. Hydrolysis of L-alanyl-L-glutamate (EC 3.4.11.23), encoded by BD96_RS20125 or BD96_RS00740 or BD96_RS16315 or BD96_RS19650 or BD96_RS16895 or BD96_RS09545 or BD96_RS16895.
- L-alanylglycine + H2O ⇌ L-alanine + Glycine in the cytosol. Hydrolysis of L-alanylglycine (EC 3.4.11.23), encoded by BD96_RS20125 or BD96_RS00740 or BD96_RS16315 or BD96_RS19650 or BD96_RS16895 or BD96_RS09545 or BD96_RS16895.
- L-alanyl-L-histidine + H2O ⇌ L-alanine + L-histidine in the cytosol. Hydrolysis of L-alanyl-L-histidine (EC 3.4.11.23), encoded by BD96_RS20125 or BD96_RS00740 or BD96_RS16315 or BD96_RS19650 or BD96_RS16895 or BD96_RS09545 or BD96_RS16895.
- L-alanyl-L-leucine + H2O ⇌ L-alanine + L-leucine in the cytosol. Hydrolysis of L-alanyl-L-leucine (EC 3.4.11.23), encoded by BD96_RS20125 or BD96_RS00740 or BD96_RS16315 or BD96_RS19650 or BD96_RS16895 or BD96_RS09545 or BD96_RS16895.
- L-alanyl-L-threonine + H2O ⇌ L-alanine + L-threonine in the cytosol. Hydrolysis of L-alanyl-L-threonine (EC 3.4.11.23), encoded by BD96_RS20125 or BD96_RS00740 or BD96_RS16315 or BD96_RS19650 or BD96_RS16895 or BD96_RS09545 or BD96_RS16895.
- H2O + L-methionyl-L-alanine ⇌ L-alanine + L-methionine in the cytosol. Hydrolysis of L-methionyl-L-alanine (EC 3.4.11.23), encoded by BD96_RS20125 or BD96_RS00740 or BD96_RS16315 or BD96_RS19650 or BD96_RS16895 or BD96_RS09545 or BD96_RS16895.
- Glycyl-L-methionine + H2O ⇌ Glycine + L-methionine in the cytosol. Hydrolysis of Glycyl-L-methionine (EC 3.4.11.23), encoded by BD96_RS20125 or BD96_RS00740 or BD96_RS16315 or BD96_RS19650 or BD96_RS16895 or BD96_RS09545 or BD96_RS16895.
- Glycyl-L-asparagine + H2O ⇌ L-asparagine + Glycine in the cytosol. Hydrolysis of Glycyl-L-asparagine (EC 3.4.11.23), encoded by BD96_RS20125 or BD96_RS00740 or BD96_RS16315 or BD96_RS19650 or BD96_RS16895 or BD96_RS09545 or BD96_RS16895.
- Glycyl-L-aspartate + H2O ⇌ L-aspartate + Glycine in the cytosol. Hydrolysis of Glycyl-L-aspartate (EC 3.4.11.23), encoded by BD96_RS20125 or BD96_RS00740 or BD96_RS16315 or BD96_RS19650 or BD96_RS16895 or BD96_RS09545 or BD96_RS16895.
- Glycyl-L-glutamine + H2O ⇌ L-glutamine + Glycine in the cytosol. Hydrolysis of Glycyl-L-glutamine (EC 3.4.11.23), encoded by BD96_RS20125 or BD96_RS00740 or BD96_RS16315 or BD96_RS19650 or BD96_RS16895 or BD96_RS09545 or BD96_RS16895.
- Glycyl-L-glutamate + H2O ⇌ L-glutamate + Glycine in the cytosol. Hydrolysis of Glycyl-L-glutamate (EC 3.4.11.23), encoded by BD96_RS20125 or BD96_RS00740 or BD96_RS16315 or BD96_RS19650 or BD96_RS16895 or BD96_RS09545 or BD96_RS16895.
- Glycylleucine + H2O ⇌ Glycine + L-leucine in the cytosol. Hydrolysis of Glycylleucine (EC 3.4.11.2), encoded by BD96_RS20125 or BD96_RS00740 or BD96_RS16315 or BD96_RS19650 or BD96_RS16895 or BD96_RS09545 or BD96_RS16895.
- Glycylphenylalanine + H2O ⇌ Glycine + L-phenylalanine in the cytosol. Hydrolysis of Glycylphenylalanine (EC 3.4.11.2), encoded by BD96_RS20125 or BD96_RS00740 or BD96_RS16315 or BD96_RS19650 or BD96_RS16895 or BD96_RS09545 or BD96_RS16895.
- Glycylproline + H2O ⇌ Glycine + L-proline in the cytosol. Hydrolysis of Prolylglycine (EC 3.4.13.18), encoded by BD96_RS20125 or BD96_RS00740 or BD96_RS16315 or BD96_RS19650 or BD96_RS16895 or BD96_RS09545 or BD96_RS16895.
- Glycyl-L-tyrosine + H2O ⇌ Glycine + L-tyrosine in the cytosol. Hydrolysis of Glycyl-L-tyrosine (EC 3.4.11.23), encoded by BD96_RS20125 or BD96_RS00740 or BD96_RS16315 or BD96_RS19650 or BD96_RS16895 or BD96_RS09545 or BD96_RS16895.
- Gly-Cys + H2O → L-cysteine + Glycine in the cytosol. Gly-Cys aminopeptidase, encoded by BD96_RS20125 or BD96_RS00740 or BD96_RS16315 or BD96_RS19650 or BD96_RS16895 or BD96_RS09545 or BD96_RS16895.

Genes: BD96_RS20125, BD96_RS00740, BD96_RS16315, BD96_RS19650, BD96_RS16895, BD96_RS09545